Naphthalene degradation - Bacillus sp. WR11
KEGG pathway bawr00626
Organism: Bacillus sp. WR11 (Prokaryotes > Bacteria > Bacilli > Bacillus)
The steps and any description are KEGG's general ones. This genome's genes are matched to them by orthology.
Only part of this genome's gene assignments is listed here.
Class: Metabolism > Xenobiotics biodegradation and metabolism

Reactions:
  1-Hydroxymethylnaphthalene => 1-Naphthaldehyde. 1-Hydroxymethylnaphthalene + NAD+ <=> 1-Naphthaldehyde + NADH + H+ (R06917, EC 1.1.1.1). Catalysed by S-(hydroxymethyl)glutathione dehydrogenase / alcohol dehydrogenase: D9C22_14425.
  (2-Naphthyl)methanol => 2-Naphthaldehyde. (2-Naphthyl)methanol + NAD+ <=> 2-Naphthaldehyde + NADH + H+ (R06927, EC 1.1.1.1). Catalysed by S-(hydroxymethyl)glutathione dehydrogenase / alcohol dehydrogenase: D9C22_14425.
